CFT073 (PaulineGHG/aucomana): NAD salvage pathway I (PNC VI cycle)
Organism: an organism or community that the file does not name
6 reactions and 6 genes.

1. NADH pyrophosphatase
   NAD+ + H2O → AMP + β-nicotinamide D-ribonucleotide + 2 H+  (cytosol)
   Genes: c4953

2. Pyrazinamidase/nicotinamidase
   nicotinamide + H2O → ammonium + nicotinate  (cytosol)
   Genes: (c2172) or (c4769)

3. Nicotinate phosphoribosyltransferase
   nicotinate + ATP + 5-phospho-α-D-ribose 1-diphosphate + H2O → β-nicotinate D-ribonucleotide + diphosphate + ADP + phosphate  (cytosol)
   Genes: c1073

4. Nicotinate-nucleotide adenylyltransferase
   β-nicotinate D-ribonucleotide + ATP + H+ → nicotinate adenine dinucleotide + diphosphate  (cytosol)
   Genes: c0730

5. NH(3)-dependent NAD(+) synthetase
   ATP + L-glutamine + nicotinate adenine dinucleotide + H2O → H+ + L-glutamate + AMP + diphosphate + NAD+  (cytosol)
   Genes: c2139

6. NH(3)-dependent NAD(+) synthetase
   nicotinate adenine dinucleotide + ammonium + ATP → H+ + AMP + diphosphate + NAD+  (cytosol)
   Genes: c2139